Carbon fixation in photosynthetic organisms - Shewanella sp. H8
KEGG pathway sheh00710
Organism: Shewanella sp. H8 (Prokaryotes > Bacteria > other Gammaproteobacteria > Shewanella)
Genes are placed on KEGG's reference pathway by orthology. The organism may not use every step.
Class: Metabolism > Energy metabolism

CAM (Crassulacean acid metabolism), dark (module M00168, complete in this genome):
1. Phosphoenolpyruvate + CO2 => Oxaloacetate. Orthophosphate + Oxaloacetate <=> H2O + Phosphoenolpyruvate + CO2 (R00345, EC 4.1.1.31). Catalysed by phosphoenolpyruvate carboxylase: ppc (ABIS04_00800).
2. Oxaloacetate => (S)-Malate. (S)-Malate + NAD+ <=> Oxaloacetate + NADH + H+ (R00342, EC 1.1.1.37). Catalysed by malate dehydrogenase: mdh (ABIS04_03390).

Reductive pentose phosphate cycle (Calvin cycle) (module M00165, partly present):
1. CO2 + D-Ribulose 1,5-bisphosphate => 3-Phospho-D-glycerate. Reaction R00024. No gene is listed for this step.
2. 3-Phospho-D-glycerate => 3-Phospho-D-glyceroyl phosphate. ATP + 3-Phospho-D-glycerate <=> ADP + 3-Phospho-D-glyceroyl phosphate (R01512, EC 2.7.2.3). Catalysed by phosphoglycerate kinase: ABIS04_15485.
3. 3-Phospho-D-glyceroyl phosphate => D-Glyceraldehyde 3-phosphate. D-Glyceraldehyde 3-phosphate + Orthophosphate + NAD+ <=> 3-Phospho-D-glyceroyl phosphate + NADH + H+ (R01061, EC 1.2.1.12). Catalysed by glyceraldehyde 3-phosphate dehydrogenase (phosphorylating): ABIS04_09795, gap (ABIS04_09805).
4. D-Glyceraldehyde 3-phosphate <=> Glycerone phosphate (R01015, EC 5.3.1.1). Catalysed by triosephosphate isomerase (TIM): tpiA (ABIS04_14260).
5. D-Glyceraldehyde 3-phosphate + Glycerone phosphate => D-Fructose 1,6-bisphosphate. D-Fructose 1,6-bisphosphate <=> Glycerone phosphate + D-Glyceraldehyde 3-phosphate (R01068, EC 4.1.2.13). Catalysed by fructose-bisphosphate aldolase, class II: fba (ABIS04_15480).
6. D-Fructose 1,6-bisphosphate => D-Fructose 6-phosphate. D-Fructose 1,6-bisphosphate + H2O <=> D-Fructose 6-phosphate + Orthophosphate (R00762, EC 3.1.3.11). Catalysed by fructose-1,6-bisphosphatase I: ABIS04_02540.
7. D-Fructose 6-phosphate + D-Glyceraldehyde 3-phosphate <=> D-Erythrose 4-phosphate + D-Xylulose 5-phosphate (R01067, EC 2.2.1.1). Catalysed by transketolase: tkt (ABIS04_15495).
8. D-Erythrose 4-phosphate + Glycerone phosphate => Sedoheptulose 1,7-bisphosphate. Sedoheptulose 1,7-bisphosphate <=> Glycerone phosphate + D-Erythrose 4-phosphate (R01829, EC 4.1.2.13). Catalysed by fructose-bisphosphate aldolase, class II: fba.
9. From the product of step 7: D-Erythrose 4-phosphate + D-Fructose 6-phosphate => Sedoheptulose 7-phosphate + D-Glyceraldehyde 3-phosphate. Sedoheptulose 7-phosphate + D-Glyceraldehyde 3-phosphate <=> D-Erythrose 4-phosphate + D-Fructose 6-phosphate (R08575, EC 2.2.1.2). Catalysed by transaldolase: tal (ABIS04_04995).
10. From the product of step 8: Sedoheptulose 1,7-bisphosphate => Sedoheptulose 7-phosphate. Reaction R01845. No gene is listed for this step.
11. Sedoheptulose 7-phosphate + D-Glyceraldehyde 3-phosphate <=> D-Ribose 5-phosphate + D-Xylulose 5-phosphate (R01641, EC 2.2.1.1). Catalysed by transketolase: tkt.
12. D-Ribose 5-phosphate <=> D-Ribulose 5-phosphate (R01056, EC 5.3.1.6). Catalysed by ribose 5-phosphate isomerase A: rpiA (ABIS04_14890).
13. From the product of step 11: D-Xylulose 5-phosphate => D-Ribulose 5-phosphate. D-Ribulose 5-phosphate <=> D-Xylulose 5-phosphate (R01529, EC 5.1.3.1). Catalysed by ribulose-phosphate 3-epimerase: rpe (ABIS04_01725).
14. D-Ribulose 5-phosphate => D-Ribulose 1,5-bisphosphate. ATP + D-Ribulose 5-phosphate <=> ADP + D-Ribulose 1,5-bisphosphate (R01523, EC 2.7.1.19). Catalysed by phosphoribulokinase: ABIS04_15910.

Further reactions:
* Oxaloacetate => Phosphoenolpyruvate. ATP + Oxaloacetate <=> ADP + Phosphoenolpyruvate + CO2 (R00341, EC 4.1.1.49). Catalysed by phosphoenolpyruvate carboxykinase (ATP): ABIS04_18365.
* (S)-Malate <=> Pyruvate + CO2. (S)-Malate + NADP+ <=> Pyruvate + CO2 + NADPH + H+ (R00216, EC 1.1.1.40). Catalysed by malate dehydrogenase (oxaloacetate-decarboxylating)(NADP+): ABIS04_18045.

Modules complete in this genome:
* CAM (Crassulacean acid metabolism), dark (M00168)
